Biosynthesis of steroids in an organism or community that the file does not name
Subsystem of iCTH669 (Wheaties91/ctherm_tsacch_coculture), a genome-scale metabolic model of an organism or community that the file does not name. It holds 4 reactions and 5 genes.
The model file names no subsystems; reactions are grouped by the subsystem or pathway that their identifiers have in BiGG, VMH, KEGG or MetaCyc, so a group may be only a fragment of its pathway.

- 2 phospho 4 cytidine5 diphospho 2 C methyl D erythritol c → 2 C methyl D erythritol2 4 cyclodiphosphate c + CMP_c in the cytosol. 2-C-methyl-D-erythritol 2,4-cyclodiphosphate synthase (EC 4.6.1.12), encoded by GenBank_2C__methyl__D__erythritol_2,4__cyclodiphosphate_synthase_Clo1313_0497 or GenBank_Pectate_lyase/Amb_allergen_Clo1313_0501.
- 1 deoxy D xylulose5 phosphate c + H plus c + NADPH_c → 2 C methyl D erythritol4 phosphate c + NADP_c in the cytosol. 1-deoxy-D-xylulose-5-phosphate reductoisomerase (EC 1.1.1.267), encoded by GenBank_1__deoxy__D__xylulose_5__phosphate_reductoisomerase_Clo1313_1216.
- 2 C methyl D erythritol4 phosphate c + CTP_c + H plus c → 4 cytidine5 diphospho 2 C methyl D erythritol c + PPi_c in the cytosol. 2-C-methyl-D-erythritol 4-phosphate cytidylyltransferase (EC 2.7.7.60), encoded by GenBank_2__C__methyl__D__erythritol_4__phosphate_cytidylyltransferase_Clo1313_0492.
- 1 Hydroxy 2 methyl 2 butenyl 4 diphosphate c + NADPH_c + H plus c → DMAPP_c + H2O_c + NADP_c in the cytosol. Dimethylallyl-diphosphate synthase (EC 1.17.1.2), encoded by GenBank_hydroxymethylbutenyl_pyrophosphate_reductase_Clo1313_1510.